One subsystem of 652.6 (emmamglass/ProbioticsAndWomensHealth), a genome-scale metabolic model of Aeromonas schubertii: 3 reactions and 2 genes.
The model file names no subsystems; reactions are grouped by the subsystem or pathway that their identifiers have in BiGG, VMH, KEGG or MetaCyc, so a group may be only a fragment of its pathway.
Identifiers like asr:WL1483_2542 are KEGG genes, often of other species, which seem to stand in for this genome's matching genes.

- (+)-7-Isojasmonic acid CoA + Acetyl-CoA <=> 3-Oxo-OPC4-CoA + CoA in the cytosol. rxn07689 (EC 2.3.1.16), encoded by asr:WL1483_2542 or asr:WL1483_1218.
- OPC6-CoA + Acetyl-CoA <=> 3-Oxo-OPC8-CoA + CoA in the cytosol. rxn07681 (EC 2.3.1.16), encoded by asr:WL1483_2542 or asr:WL1483_1218.
- OPC4-CoA + Acetyl-CoA <=> 3-Oxo-OPC6-CoA + CoA in the cytosol. rxn07685 (EC 2.3.1.16), encoded by asr:WL1483_2542 or asr:WL1483_1218.

Genes: asr:WL1483_2542, asr:WL1483_1218

Subsystem: alpha-Linolenic acid metabolism